One subsystem of Rmarinus_578_model (steinng/rmarinus), a genome-scale metabolic model of an organism or community that the file does not name: 11 reactions and 12 genes.

reaction | equation | compartment | EC | gene rule | PMID
aldose 1-epimerase | D-Glucose <=> B-Glucose | cytosol | 5.1.3.3 | peg.470 [RMAR_RS02370] | -
Glucokinase | ATP + B-Glucose => ADP + D-Glucose 6-phosphate + H+ | cytosol | 2.7.1.2 | peg.1708 [RMAR_RS08405] | -
Glucose-6-phosphate isomerase (2) | D-Glucose 6-phosphate <=> D-Fructose 6-phosphate | cytosol | 5.3.1.9 | peg.1252 [RMAR_RS06165] or peg.33 [RMAR_RS00185] | -
hexokinase (D-glucose:ATP) | ATP + D-Glucose => ADP + D-Glucose 6-phosphate + H+ | cytosol | 2.7.1.1, 2.7.1.2 | peg.1708 [RMAR_RS08405] | -
fructose-bisphosphatase | D-Fructose 1,6-bisphosphate + H2O => D-Fructose 6-phosphate + Phosphate | cytosol | 3.1.3.11 | peg.1229 [RMAR_RS06055] | -
triose-phosphate isomerase | Dihydroxyacetone phosphate <=> Glyceraldehyde 3-phosphate | cytosol | 5.3.1.1 | peg.1491 [RMAR_RS07360] | -
phosphoglycerate mutase | D-Glycerate 2-phosphate <=> 3-Phospho-D-glycerate | cytosol | 5.4.2.1, 5.4.2.11, 5.4.2.12 | peg.1858 [RMAR_RS09135] | -
phosphoglycerate kinase | 3-Phospho-D-glycerate + ATP <=> 3-Phospho-D-glyceroyl phosphate + ADP | cytosol | 2.7.2.3 | peg.1819 [RMAR_RS08950] | -
enolase | D-Glycerate 2-phosphate <=> H2O + Phosphoenolpyruvate | cytosol | 4.2.1.11 | peg.1706 [RMAR_RS08395] | -
alcohol dehydrogenase (ethanol, NADP) | Ethanol + NADP+ <=> Acetaldehyde + H+ + NADPH | cytosol | 1.1.1.1 | peg.120 [RMAR_RS00615] | -
phosphofructokinase (s7p) | ATP + Sedoheptulose 7-phosphate => ADP + H+ + Sedoheptulose 1,7-bisphosphate | cytosol | 2.7.1.-, 2.7.1.11 | peg.2354 [RMAR_RS11645] or peg.293 [RMAR_RS01490] | -

Genes: peg.470, peg.1708, peg.1252, peg.33, peg.1229, peg.1491, peg.1819, peg.1858, peg.1706, peg.120, peg.2354, peg.293

Subsystem: Glycolysis